1403338.3 (emmamglass/PATHGENN): Butanoate metabolism
Organism: Porphyromonas gingivalis A7A1-28
5 reactions and 9 genes.
The model file names no subsystems; reactions are grouped by the subsystem or pathway that their identifiers have in BiGG, VMH, KEGG or MetaCyc, so a group may be only a fragment of its pathway.
The model names genes by KEGG entries, such as pgt:PGTDC60_1813. These are probably homologs, not this organism's own genes.

1. Succinate-Semialdehyde:Nadp+ Oxidoreductase (Coa-Acylating), EC 1.2.1.76
   NADPH + H+ + Succinyl-CoA <-> 4-Oxobutanoate + NADP + CoA  (cytosol)
   Genes: pgt:PGTDC60_1813

2. 4-Hydroxybutanoate:NAD+ oxidoreductase, EC 1.1.1.61, 1.2.1.16
   NADH + H+ + 4-Oxobutanoate <-> NAD + 4-Hydroxybutanoate  (cytosol)
   Genes: pgi:PG_0689

3. RXN-8889, EC 2.8.3.-
   4-Hydroxybutanoate + Acetyl-CoA <-> 4-Hydroxybutyryl-CoA + Acetate  (cytosol)
   Genes: pgn:PGN_0725 or med:MELS_0437 or pgt:PGTDC60_0229 or pcag:NCTC12856_01248

4. Butanoyl-CoA:acetate CoA-transferase, EC 2.8.3.8
   Butyryl-CoA + Acetate <-> Butyrate + Acetyl-CoA  (cytosol)
   Genes: pgt:PGTDC60_1133 or pgi:PG_1066

5. Vinylacetyl-CoA delta3-delta2-isomerase, EC 5.3.3.3
   3-Butenoyl-CoA <-> Crotonyl-CoA  (cytosol)
   Genes: pgt:PGTDC60_1817